Naphthalene degradation in Acinetobacter baumannii OIFC035
Subsystem of AGORA2 Acinetobacter baumannii OIFC035, a genome-scale metabolic model of Acinetobacter baumannii OIFC035, version 2.01. It holds 4 reactions and 2 genes.

1. salicylate,NADH:oxygen oxidoreductase (HSNOOX), EC 1.14.13.1
   4-Hydroxymethylsalicylate + 2 proton + Nicotinamide adenine dinucleotide - reduced + O2 -> 4-Hydroxymethylcatechol + Carbon dioxide + Water + Nicotinamide adenine dinucleotide  (cytosol)
   Genes: ACIN5035_RS08680

2. salicylate,NADH:oxygen oxidoreductase (MCREAOOX), EC 1.14.13.1
   2 proton + m-Cresotic acid + Nicotinamide adenine dinucleotide - reduced + O2 -> 4-Methylcatechol + Carbon dioxide + Water + Nicotinamide adenine dinucleotide  (cytosol)
   Genes: ACIN5035_RS08680

3. Acetyl-CoA:acetoacetyl-CoA transferase, alpha subunit (EC 2.8.3.8) (SNCOAT), EC 2.8.3.-
   Naphthyl-2-methyl-succinic acid + Succinyl-CoA <-> Naphthyl-2-methyl-succinyl-CoA + Succinate  (cytosol)
   Genes: ACIN5035_RS18570 and unknown gene

4. salicylate,NADH:oxygen oxidoreductase (SNOOX), EC 1.14.13.1
   3-Methylsalicylate + 2 proton + Nicotinamide adenine dinucleotide - reduced + O2 -> 3-Methylcatechol + Carbon dioxide + Water + Nicotinamide adenine dinucleotide  (cytosol)
   Genes: ACIN5035_RS08680

Genes: ACIN5035_RS08680, ACIN5035_RS18570